Pathway: Metabolic pathways - Sulfitobacter mediterraneus (part 5 of 8)
KEGG pathway smed01100
Organism: Sulfitobacter mediterraneus (Prokaryotes > Bacteria > Alphaproteobacteria > Sulfitobacter)
Derived from the reference map by orthology, which does not show that the pathway is active here.

## Fatty acid biosynthesis, initiation (module M00082, partly present)
3) From the substrate of step 1: Acetyl-CoA <=> Acetyl-[acyl-carrier protein]. Reaction R01624. No gene is listed for this step.
4) Acetyl-[acyl-carrier protein] + Malonyl-[acyl-carrier protein] <=> Acetoacetyl-[acp]. Reaction R04355 (fabB, fabF), as in step 1 of module M00083.
Alternative to steps 3-4: Acetyl-CoA + Malonyl-[acyl-carrier protein] <=> Acetoacetyl-[acp]. Acetyl-CoA + Malonyl-[acyl-carrier protein] <=> Acetoacetyl-[acp] + CoA + CO2 (R10707, EC 2.3.1.180). Catalysed by 3-oxoacyl-[acyl-carrier-protein] synthase III: JNX03_05535.

## Phenylalanine biosynthesis, chorismate => phenylpyruvate => phenylalanine (module M00024, partly present)
1) Chorismate <=> Prephenate (R01715, EC 5.4.99.5). Catalysed by chorismate mutase: JNX03_11265.
2) Prephenate <=> Phenylpyruvate. Prephenate <=> Phenylpyruvate + H2O + CO2 (R01373, EC 4.2.1.51). Catalysed by prephenate dehydratase: JNX03_11530.
3) Phenylpyruvate <=> L-Phenylalanine. L-Phenylalanine + 2-Oxoglutarate <=> Phenylpyruvate + L-Glutamate (R00694, EC 2.6.1.1, 2.6.1.9). Catalysed by aspartate aminotransferase: JNX03_07585, JNX03_16620, JNX03_20230; aspartate aminotransferase: JNX03_12165; histidinol-phosphate aminotransferase: JNX03_00885, JNX03_09765.

## GABA (gamma-Aminobutyrate) shunt (module M00027, partly present)
1) L-Glutamate <=> 4-Aminobutanoate. Reaction R00261. No gene is listed for this step.
2) 4-Aminobutanoate <=> Succinate semialdehyde. 4-Aminobutanoate + 2-Oxoglutarate <=> Succinate semialdehyde + L-Glutamate (R01648, EC 2.6.1.19). Catalysed by 4-aminobutyrate aminotransferase / (S)-3-amino-2-methylpropionate transaminase / 5-aminovalerate transaminase: gabT.
3) Succinate semialdehyde <=> Succinate. Succinate semialdehyde + NAD+ + H2O <=> Succinate + NADH + H+ (R00713, EC 1.2.1.16). Catalysed by succinate-semialdehyde dehydrogenase / glutarate-semialdehyde dehydrogenase: JNX03_12250. Alternatively: Succinate semialdehyde + NADP+ + H2O <=> Succinate + NADPH + H+ (R00714, EC 1.2.1.16, 1.2.1.79). Catalysed by succinate-semialdehyde dehydrogenase / glutarate-semialdehyde dehydrogenase: JNX03_12250.

## GABA biosynthesis, prokaryotes, putrescine => GABA (module M00136, partly present)
1) Putrescine <=> gamma-L-Glutamylputrescine. Reaction R07414. No gene is listed for this step.
2) gamma-L-Glutamylputrescine <=> gamma-Glutamyl-gamma-aminobutyraldehyde. gamma-L-Glutamylputrescine + H2O + Oxygen <=> gamma-Glutamyl-gamma-aminobutyraldehyde + Ammonia + Hydrogen peroxide (R07415, EC 1.4.3.-). Catalysed by gamma-glutamylputrescine oxidase: JNX03_07420.
3) gamma-Glutamyl-gamma-aminobutyraldehyde <=> 4-(L-gamma-Glutamylamino)butanoate. gamma-Glutamyl-gamma-aminobutyraldehyde + NAD+ + H2O <=> 4-(L-gamma-Glutamylamino)butanoate + NADH + H+ (R07417, EC 1.2.1.99). Catalysed by 4-(gamma-glutamylamino)butanal dehydrogenase: JNX03_07240, JNX03_18430. Alternatively: gamma-Glutamyl-gamma-aminobutyraldehyde + NADP+ + H2O <=> 4-(L-gamma-Glutamylamino)butanoate + NADPH + H+ (R07418, EC 1.2.1.99). Catalysed by 4-(gamma-glutamylamino)butanal dehydrogenase: JNX03_07240, JNX03_18430.
4) 4-(L-gamma-Glutamylamino)butanoate <=> 4-Aminobutanoate. Reaction R07419. No gene is listed for this step.

## CMP-KDO biosynthesis, ribulose-5P => CMP-KDO (module M00063, partly present)
1) D-Ribulose 5-phosphate <=> D-Arabinose 5-phosphate. D-Arabinose 5-phosphate <=> D-Ribulose 5-phosphate (R01530, EC 5.3.1.13). Catalysed by arabinose-5-phosphate isomerase: JNX03_13105.
2) D-Arabinose 5-phosphate <=> 3-Deoxy-D-manno-octulosonate 8-phosphate. 3-Deoxy-D-manno-octulosonate 8-phosphate + Orthophosphate <=> Phosphoenolpyruvate + D-Arabinose 5-phosphate + H2O (R03254, EC 2.5.1.55). Catalysed by 2-dehydro-3-deoxyphosphooctonate aldolase (KDO 8-P synthase): kdsA (JNX03_08985).
3) 3-Deoxy-D-manno-octulosonate 8-phosphate <=> 3-Deoxy-D-manno-octulosonate. Reaction R03350. No gene is listed for this step.
4) 3-Deoxy-D-manno-octulosonate <=> CMP-3-deoxy-D-manno-octulosonate. CTP + 3-Deoxy-D-manno-octulosonate <=> Diphosphate + CMP-3-deoxy-D-manno-octulosonate (R03351, EC 2.7.7.38). Catalysed by 3-deoxy-manno-octulosonate cytidylyltransferase (CMP-KDO synthetase): JNX03_13170.

## Pantothenate biosynthesis, valine/L-aspartate => pantothenate (module M00119, partly present)
1) L-Valine <=> 3-Methyl-2-oxobutanoic acid. Reaction R01214 (JNX03_12795, JNX03_16485, JNX03_18215), as in step 5 of module M00019.
2) 3-Methyl-2-oxobutanoic acid <=> 2-Dehydropantoate. 5,10-Methylenetetrahydrofolate + 3-Methyl-2-oxobutanoic acid + H2O <=> Tetrahydrofolate + 2-Dehydropantoate (R01226, EC 2.1.2.11). Catalysed by 3-methyl-2-oxobutanoate hydroxymethyltransferase: JNX03_17350.
3) 2-Dehydropantoate <=> (R)-Pantoate. (R)-Pantoate + NADP+ <=> 2-Dehydropantoate + NADPH + H+ (R02472, EC 1.1.1.169). Catalysed by 2-dehydropantoate 2-reductase: JNX03_08890.
4) New starting compound: L-Aspartate <=> beta-Alanine. Reaction R00489. No gene is listed for this step.
5) (R)-Pantoate + beta-Alanine <=> Pantothenate. Reaction R02473. No gene is listed for this step.

## Isoleucine biosynthesis, pyruvate => 2-oxobutanoate (module M00535, partly present)
1) Pyruvate <=> (R)-2-Methylmalate. Reaction R07399. No gene is listed for this step.
2) (R)-2-Methylmalate <=> 2-Methylmaleate. (R)-2-Methylmalate <=> 2-Methylmaleate + H2O (R03896, EC 4.2.1.35). Catalysed by 3-isopropylmalate/(R)-2-methylmalate dehydratase large subunit: leuC; 3-isopropylmalate/(R)-2-methylmalate dehydratase small subunit: leuD.
3) 2-Methylmaleate <=> D-erythro-3-Methylmalate. 2-Methylmaleate + H2O <=> D-erythro-3-Methylmalate (R03898, EC 4.2.1.35). Catalysed by 3-isopropylmalate/(R)-2-methylmalate dehydratase large subunit: leuC; 3-isopropylmalate/(R)-2-methylmalate dehydratase small subunit: leuD.
4) D-erythro-3-Methylmalate <=> 2-Oxobutanoate. 2-Oxobutanoate + CO2 + NADH + H+ <=> D-erythro-3-Methylmalate + NAD+ (R00994, EC 1.1.1.85). Catalysed by 3-isopropylmalate dehydrogenase: leuB.

## Ectoine degradation, ectoine => aspartate (module M00919, partly present)
1) Ectoine <=> N(alpha)-Acetyl-L-2,4-diaminobutyrate. Ectoine + H2O <=> N(alpha)-Acetyl-L-2,4-diaminobutyrate (R09800, EC 3.5.4.44). Catalysed by ectoine hydrolase: doeA (JNX03_02425).
2) N(alpha)-Acetyl-L-2,4-diaminobutyrate <=> L-2,4-Diaminobutanoate. N(alpha)-Acetyl-L-2,4-diaminobutyrate + H2O <=> L-2,4-Diaminobutanoate + Acetate (R09801, EC 3.5.1.125). Catalysed by N2-acetyl-L-2,4-diaminobutanoate deacetylase: doeB (JNX03_02430).
3) L-2,4-Diaminobutanoate <=> L-Aspartate 4-semialdehyde. Reaction R06977 (JNX03_02415), as in step 3 of module M00033.
4) L-Aspartate 4-semialdehyde <=> L-Aspartate. Reaction R09805. No gene is listed for this step.

## UDP-MurNAc biosynthesis, anhMurNAc => UDP-MurNAc (module M00996, partly present)
1) 1,6-Anhydro-N-acetyl-beta-muramate <=> N-Acetylmuramic acid 6-phosphate. ATP + 1,6-Anhydro-N-acetyl-beta-muramate + H2O <=> ADP + N-Acetylmuramic acid 6-phosphate (R12755, EC 2.7.1.170). Catalysed by anhydro-N-acetylmuramic acid kinase: JNX03_05485.
2) N-Acetylmuramic acid 6-phosphate <=> N-Acetylmuramate. Reaction R11785. No gene is listed for this step.
3) N-Acetylmuramate <=> N-Acetylmuramic acid alpha-1-phosphate. N-Acetylmuramate + ATP <=> N-Acetylmuramic acid alpha-1-phosphate + ADP (R11024, EC 2.7.1.221). Catalysed by N-acetylmuramate 1-kinase: JNX03_13565.
4) N-Acetylmuramic acid alpha-1-phosphate <=> UDP-N-acetylmuramate. N-Acetylmuramic acid alpha-1-phosphate + UTP <=> UDP-N-acetylmuramate + Diphosphate (R11025, EC 2.7.7.99). Catalysed by N-acetyl-alpha-D-muramate 1-phosphate uridylyltransferase: JNX03_13560.

## Methionine degradation (module M00035, partly present)
1) L-Methionine <=> S-Adenosyl-L-methionine. Orthophosphate + Diphosphate + S-Adenosyl-L-methionine <=> ATP + L-Methionine + H2O (R00177, EC 2.5.1.6). Catalysed by S-adenosylmethionine synthetase: JNX03_09040.
2) S-Adenosyl-L-methionine <=> S-Adenosyl-L-homocysteine. Reaction R04858. No gene is listed for this step.
3) S-Adenosyl-L-homocysteine <=> L-Homocysteine. S-Adenosyl-L-homocysteine + H2O <=> Adenosine + L-Homocysteine (R00192, EC 3.13.2.1). Catalysed by adenosylhomocysteinase: JNX03_13610.
4) L-Serine + L-Homocysteine <=> L-Cystathionine. Reaction R01290. No gene is listed for this step.

## UDP-Glc biosynthesis, Glc => UDP-Glc (module M00549, partly present)
1) alpha-D-Glucose <=> alpha-D-Glucose 6-phosphate. Reaction R01786 or R02189. No gene is listed for this step.
2) alpha-D-Glucose 6-phosphate <=> D-Glucose 1-phosphate. D-Glucose 1-phosphate <=> alpha-D-Glucose 6-phosphate (R00959, EC 5.4.2.2). Catalysed by phosphomannomutase / phosphoglucomutase: JNX03_08990.
3) D-Glucose 1-phosphate <=> UDP-glucose. UTP + D-Glucose 1-phosphate <=> Diphosphate + UDP-glucose (R00289, EC 2.7.7.9). Catalysed by UTP--glucose-1-phosphate uridylyltransferase: galU (JNX03_13160).

## Galactose degradation, Leloir pathway, galactose => alpha-D-glucose-1P (module M00632, partly present)
1) D-Galactose <=> alpha-D-Galactose (R10619, EC 5.1.3.3). Catalysed by aldose 1-epimerase: JNX03_01690, JNX03_16970.
2) alpha-D-Galactose <=> alpha-D-Galactose 1-phosphate. Reaction R01092. No gene is listed for this step.
3) alpha-D-Galactose 1-phosphate + UDP-glucose <=> UDP-alpha-D-galactose + D-Glucose 1-phosphate. Reaction R00955. No gene is listed for this step.
4) UDP-alpha-D-galactose <=> UDP-glucose. UDP-glucose <=> UDP-alpha-D-galactose (R00291, EC 5.1.3.2). Catalysed by UDP-glucose 4-epimerase: JNX03_04830, galE (JNX03_13155).

## Dissimilatory nitrate reduction, nitrate => ammonia (module M00530, partly present)
1) Nitrate <=> Nitrite. Nitrite + Acceptor + H2O <=> Nitrate + Reduced acceptor (R00798, EC 1.7.99.-). Catalysed by nitrate reductase / nitrite oxidoreductase, alpha subunit: JNX03_10195; nitrate reductase / nitrite oxidoreductase, beta subunit: narH (JNX03_10190); nitrate reductase gamma subunit: narI (JNX03_10180). Alternatively: Nitrate + Hydroquinone <=> Nitrite + Quinone + H2O (R09497, EC 1.7.5.1). Catalysed by nitrate reductase / nitrite oxidoreductase, alpha subunit: JNX03_10195; nitrate reductase / nitrite oxidoreductase, beta subunit: narH; nitrate reductase gamma subunit: narI.
2) Nitrite <=> Ammonia. Reaction R00787 or R05712. No gene is listed for this step.

## UDP-GalNAcA biosynthesis, UDP-GlcNAc => UDP-GalNAcA (module M01036, partly present)
1) UDP-N-acetyl-alpha-D-glucosamine <=> UDP-N-acetyl-2-amino-2-deoxy-D-glucuronate. UDP-N-acetyl-alpha-D-glucosamine + 2 NAD+ + H2O <=> UDP-N-acetyl-2-amino-2-deoxy-D-glucuronate + 2 NADH + 2 H+ (R00421, EC 1.1.1.136). Catalysed by UDP-N-acetyl-D-glucosamine/UDP-N-acetyl-D-galactosamine dehydrogenase: JNX03_16375.
2) UDP-N-acetyl-2-amino-2-deoxy-D-glucuronate <=> UDP-N-acetyl-D-galactosaminuronic acid. Reaction R08706. No gene is listed for this step.
3) From the substrate of step 1: UDP-N-acetyl-alpha-D-glucosamine <=> UDP-N-acetyl-D-galactosamine. Reaction R00418. No gene is listed for this step.
4) UDP-N-acetyl-D-galactosamine <=> UDP-N-acetyl-D-galactosaminuronic acid. UDP-N-acetyl-D-galactosamine + 2 NAD+ + H2O <=> UDP-N-acetyl-D-galactosaminuronic acid + 2 NADH + 2 H+ (R06894, EC 1.1.1.-). Catalysed by UDP-N-acetyl-D-glucosamine/UDP-N-acetyl-D-galactosamine dehydrogenase: JNX03_16375.

## Further reactions
(25R)-3alpha,7alpha,12alpha-Trihydroxy-5beta-cholestan-26-oyl-CoA <=> (25S)-3alpha,7alpha,12alpha-Trihydroxy-5beta-cholestan-26-oyl-CoA (R08734, EC 5.1.99.4). Catalysed by alpha-methylacyl-CoA racemase: JNX03_13895.
(25R)-3alpha,7alpha-Dihydroxy-5beta-cholestanoyl-CoA <=> (25S)-3alpha,7alpha-Dihydroxy-5beta-cholestanoyl-CoA (R08739, EC 5.1.99.4). Catalysed by alpha-methylacyl-CoA racemase: JNX03_13895.
Catechol <=> 2-Hydroxymuconate semialdehyde. Catechol + Oxygen <=> 2-Hydroxymuconate semialdehyde (R00816, EC 1.13.11.2). Catalysed by catechol 2,3-dioxygenase: JNX03_15370.
2-Hydroxymuconate <=> gamma-Oxalocrotonate (R03966, EC 5.3.2.6). Catalysed by 4-oxalocrotonate tautomerase: JNX03_10395, JNX03_16070, JNX03_17740.
4-Methylcatechol <=> 2-Hydroxy-5-methyl-cis,cis-muconic semialdehyde. 4-Methylcatechol + Oxygen <=> 2-Hydroxy-5-methyl-cis,cis-muconic semialdehyde (R05295, EC 1.13.11.2). Catalysed by catechol 2,3-dioxygenase: JNX03_15370.
2-Hydroxy-5-methyl-cis,cis-muconate <=> 2-Oxo-5-methyl-cis-muconate (R05389, EC 5.3.2.6). Catalysed by 4-oxalocrotonate tautomerase: JNX03_10395, JNX03_16070, JNX03_17740.
3-Oxo-OPC8-CoA <=> OPC6-CoA. OPC6-CoA + Acetyl-CoA <=> CoA + 3-Oxo-OPC8-CoA (R07891, EC 2.3.1.16). Catalysed by acetyl-CoA acyltransferase: JNX03_16425.
3-Oxo-OPC6-CoA <=> OPC4-CoA. OPC4-CoA + Acetyl-CoA <=> CoA + 3-Oxo-OPC6-CoA (R07895, EC 2.3.1.16). Catalysed by acetyl-CoA acyltransferase: JNX03_16425.
3-Oxo-OPC4-CoA <=> (+)-7-Isojasmonic acid CoA. (+)-7-Isojasmonic acid CoA + Acetyl-CoA <=> CoA + 3-Oxo-OPC4-CoA (R07899, EC 2.3.1.16). Catalysed by acetyl-CoA acyltransferase: JNX03_16425.
Pyruvate <=> Oxaloacetate. ATP + Pyruvate + HCO3- <=> ADP + Orthophosphate + Oxaloacetate (R00344, EC 6.4.1.1). Catalysed by pyruvate carboxylase: JNX03_06700.
2-Oxoglutarate <=> L-Glutamate. L-Glutamate + NADP+ + H2O <=> 2-Oxoglutarate + Ammonia + NADPH + H+ (R00248, EC 1.4.1.13, 1.4.1.3). Catalysed by glutamate dehydrogenase (NAD(P)+): JNX03_01230; glutamate synthase (NADPH) large chain: gltB (JNX03_12935); glutamate synthase (NADPH) small chain: JNX03_12945.
5'-Methylthioadenosine <=> S-Methyl-5-thio-D-ribose 1-phosphate. 5'-Methylthioadenosine + Orthophosphate <=> Adenine + S-Methyl-5-thio-D-ribose 1-phosphate (R01402, EC 2.4.2.28). Catalysed by 5'-methylthioadenosine phosphorylase: JNX03_00450; purine-nucleoside/S-methyl-5'-thioadenosine phosphorylase / adenosine deaminase: pgeF.
Phosphoenolpyruvate <=> Pyruvate. ATP + Pyruvate <=> ADP + Phosphoenolpyruvate (R00200, EC 2.7.1.40). Catalysed by pyruvate kinase: pyk (JNX03_11745).
5-Methylphenazine-1-carboxylate <=> Pyocyanine. 5-Methylphenazine-1-carboxylate + NADH + Oxygen <=> Pyocyanine + NAD+ + CO2 + H2O (R11346, EC 1.14.13.218). Catalysed by 5-methylphenazine-1-carboxylate 1-monooxygenase: JNX03_12645.
(1R,6R)-6-Hydroxy-2-succinylcyclohexa-2,4-diene-1-carboxylate <=> 2-Succinylbenzoate. 2-Succinylbenzoate + H2O <=> (1R,6R)-6-Hydroxy-2-succinylcyclohexa-2,4-diene-1-carboxylate (R04031, EC 4.2.1.113). Catalysed by o-succinylbenzoate synthase: menC (JNX03_19005).
L-Lysine <=> D-Lysine (R00460, EC 5.1.1.10). Catalysed by amino-acid racemase: alr (JNX03_17170).
N6-(L-1,3-Dicarboxypropyl)-L-lysine <=> L-Lysine. N6-(L-1,3-Dicarboxypropyl)-L-lysine + NAD+ + H2O <=> L-Lysine + 2-Oxoglutarate + NADH + H+ (R00715, EC 1.5.1.7). Catalysed by saccharopine dehydrogenase (NAD+, L-lysine forming): JNX03_15105.
2-Phosphoglycolate <=> Glycolate. 2-Phosphoglycolate + H2O <=> Glycolate + Orthophosphate (R01334, EC 3.1.3.18). Catalysed by phosphoglycolate phosphatase: JNX03_06300, JNX03_07280, JNX03_10525.
Glycolate + Oxygen <=> Glyoxylate + Hydrogen peroxide (R00475, EC 1.1.3.15). Catalysed by glycolate dehydrogenase FAD-linked subunit: JNX03_12295; glycolate dehydrogenase FAD-binding subunit: JNX03_12290; glycolate dehydrogenase iron-sulfur subunit: glcF (JNX03_12285).
Glyoxylate + L-Glutamate <=> 2-Oxoglutarate + Glycine. Glycine + 2-Oxoglutarate <=> Glyoxylate + L-Glutamate (R00372, EC 2.6.1.44). Catalysed by alanine-glyoxylate transaminase / serine-glyoxylate transaminase / serine-pyruvate transaminase: JNX03_00875.
Glyoxylate <=> Glycine. L-Alanine + Glyoxylate <=> Pyruvate + Glycine (R00369, EC 2.6.1.44). Catalysed by alanine-glyoxylate transaminase / serine-glyoxylate transaminase / serine-pyruvate transaminase: JNX03_00875.
Hydroxypyruvate <=> D-Glycerate. D-Glycerate + NADP+ <=> Hydroxypyruvate + NADPH + H+ (R01392, EC 1.1.1.79, 1.1.1.81). Catalysed by glyoxylate/hydroxypyruvate reductase: JNX03_15475.
D-Ribulose 1-phosphate <=> Glycerone phosphate. D-Ribulose 1-phosphate <=> Glycerone phosphate + Glycolaldehyde (R12696, EC 4.1.2.17). Catalysed by L-fuculose-phosphate aldolase: JNX03_08675.
4-Amino-5-hydroxymethyl-2-methylpyrimidine diphosphate + 2-(2-Carboxy-4-methylthiazol-5-yl)ethyl phosphate <=> Thiamin monophosphate. 4-Amino-5-hydroxymethyl-2-methylpyrimidine diphosphate + 2-(2-Carboxy-4-methylthiazol-5-yl)ethyl phosphate <=> Thiamin monophosphate + Diphosphate + CO2 (R10712, EC 2.5.1.3). Catalysed by thiamine-phosphate pyrophosphorylase: JNX03_04220.
Demethylmenaquinol <=> Menaquinol. Demethylmenaquinol + S-Adenosyl-L-methionine <=> Menaquinol + S-Adenosyl-L-homocysteine (R09736, EC 2.1.1.163). Catalysed by demethylmenaquinone methyltransferase / 2-methoxy-6-polyprenyl-1,4-benzoquinol methylase: ubiE.
D-Xylulose <=> D-Xylulose 5-phosphate. ATP + D-Xylulose <=> ADP + D-Xylulose 5-phosphate (R01639, EC 2.7.1.17). Catalysed by xylulokinase: xylB (JNX03_10360).
trans-Cinnamate <=> cis-3-(3-Carboxyethenyl)-3,5-cyclohexadiene-1,2-diol. trans-Cinnamate + Oxygen + NADH + H+ <=> cis-3-(3-Carboxyethenyl)-3,5-cyclohexadiene-1,2-diol + NAD+ (R06783, EC 1.14.12.19). Catalysed by 3-phenylpropionate/trans-cinnamate dioxygenase ferredoxin reductase component: JNX03_12100, JNX03_12965; 3-phenylpropionate/trans-cinnamate dioxygenase ferredoxin component: JNX03_17345.
trans-3-Hydroxycinnamate <=> trans-2,3-Dihydroxycinnamate. trans-3-Hydroxycinnamate + Oxygen + NADH + H+ <=> trans-2,3-Dihydroxycinnamate + H2O + NAD+ (R06787, EC 1.14.13.127). Catalysed by 3-(3-hydroxy-phenyl)propionate hydroxylase: JNX03_11365.
Coproporphyrin III <=> Fe-coproporphyrin III. Fe-coproporphyrin III + 2 H+ <=> Coproporphyrin III + Fe2+ (R11329, EC 4.99.1.9). Catalysed by protoporphyrin/coproporphyrin ferrochelatase: JNX03_13300.
L-Tryptophan <=> L-Formylkynurenine. L-Tryptophan + Oxygen <=> L-Formylkynurenine (R00678, EC 1.13.11.11). Catalysed by tryptophan 2,3-dioxygenase: JNX03_02600.
3-Hydroxy-L-kynurenine <=> 3-Hydroxyanthranilate. 3-Hydroxy-L-kynurenine + H2O <=> 3-Hydroxyanthranilate + L-Alanine (R02668, EC 3.7.1.3). Catalysed by kynureninase: kynU (JNX03_02605), JNX03_20225.
Nicotinate D-ribonucleotide <=> Deamino-NAD+. ATP + Nicotinate D-ribonucleotide <=> Diphosphate + Deamino-NAD+ (R03005, EC 2.7.7.18). Catalysed by nicotinate-nucleotide adenylyltransferase: JNX03_15730.
Deamino-NAD+ <=> NAD+. ATP + Deamino-NAD+ + Ammonia <=> AMP + Diphosphate + NAD+ (R00189, EC 6.3.1.5). Catalysed by NAD+ synthase: JNX03_15560.
Glycine <=> Iminoglycine. Glycine + Oxygen <=> Iminoglycine + Hydrogen peroxide (R07463, EC 1.4.3.19). Catalysed by glycine oxidase: JNX03_11985.
(Z)-But-2-ene-1,2,3-tricarboxylate <=> (2S,3R)-3-Hydroxybutane-1,2,3-tricarboxylate. (2S,3R)-3-Hydroxybutane-1,2,3-tricarboxylate <=> (Z)-But-2-ene-1,2,3-tricarboxylate + H2O (R04425, EC 4.2.1.99). Catalysed by aconitate hydratase A / 2-methylisocitrate dehydratase: acnA.
Oxaloacetate <=> L-Aspartate. L-Aspartate + 2-Oxoglutarate <=> Oxaloacetate + L-Glutamate (R00355, EC 2.6.1.1). Catalysed by aspartate aminotransferase: JNX03_07585, JNX03_16620, JNX03_20230; aspartate aminotransferase: JNX03_12165.
Glycine <=> 5-Aminolevulinate. Succinyl-CoA + Glycine <=> 5-Aminolevulinate + CoA + CO2 (R00830, EC 2.3.1.37). Catalysed by 5-aminolevulinate synthase: hemA (JNX03_03410).
Sirohydrochlorin <=> Siroheme. Siroheme + 2 H+ <=> Fe2+ + Sirohydrochlorin (R02864, EC 4.99.1.4). Catalysed by uroporphyrin-III C-methyltransferase / precorrin-2 dehydrogenase / sirohydrochlorin ferrochelatase: cobA.
N-Acetyl-L-citrulline <=> L-Citrulline. N-Acetyl-L-citrulline + H2O <=> Acetate + L-Citrulline (R09107, EC 3.5.1.16). Catalysed by acetylornithine deacetylase: argE, JNX03_17175.
Anthraniloyl-CoA <=> 2-Methylquinolin-4-ol. Anthraniloyl-CoA + 2 Malonyl-CoA <=> 2-Methylquinolin-4-ol + 3 CO2 + 3 CoA (R12049, EC 2.3.1.-). Catalysed by acyl carrier protein: JNX03_02840, JNX03_04790.
Indoleglycerol phosphate <=> Indole. Indoleglycerol phosphate <=> Indole + D-Glyceraldehyde 3-phosphate (R02340, EC 4.2.1.20). Catalysed by tryptophan synthase alpha chain: JNX03_18330; tryptophan synthase beta chain: trpB.
Nitrous oxide <=> Nitrogen. Nitrogen + 2 Ferricytochrome c + H2O <=> Nitrous oxide + 2 Ferrocytochrome c + 2 H+ (R02804, EC 1.7.2.4). Catalysed by nitrous-oxide reductase: nosZ (JNX03_01070).
Acetyl phosphate <=> Acetyl-CoA. Acetyl-CoA + Orthophosphate <=> CoA + Acetyl phosphate (R00230, EC 2.3.1.8). Catalysed by phosphate acetyltransferase: pta (JNX03_11935).
Acetate <=> Acetyl-CoA. ATP + Acetate + CoA <=> AMP + Diphosphate + Acetyl-CoA (R00235, EC 6.2.1.1). Catalysed by acetyl-CoA synthetase: acs (JNX03_01770), JNX03_06270, acs (JNX03_17135).
2-Amino-3-carboxymuconate semialdehyde <=> 2-Aminomuconate semialdehyde. 2-Amino-3-carboxymuconate semialdehyde <=> 2-Aminomuconate semialdehyde + CO2 (R04323, EC 4.1.1.45). Catalysed by aminocarboxymuconate-semialdehyde decarboxylase: JNX03_12980.
5,10-Methylenetetrahydrofolate <=> 5-Methyltetrahydrofolate. 5-Methyltetrahydrofolate + NAD+ <=> 5,10-Methylenetetrahydrofolate + NADH + H+ (R07168, EC 1.5.1.54). Catalysed by methylenetetrahydrofolate reductase (NADH): metF (JNX03_00920), JNX03_04920.
Thiamine <=> Thiamin diphosphate. ATP + Thiamine <=> AMP + Thiamin diphosphate (R00619, EC 2.7.6.2). Catalysed by thiamine pyrophosphokinase: JNX03_07300.
L-Tryptophan <=> Tryptamine. L-Tryptophan <=> Tryptamine + CO2 (R00685, EC 4.1.1.105, 4.1.1.28). Catalysed by aromatic-L-amino-acid/L-tryptophan decarboxylase: JNX03_18460.
2-trans,6-trans-Farnesal <=> Farnesoic acid. 2-trans,6-trans-Farnesal + NAD+ + H2O <=> Farnesoic acid + NADH + H+ (R08146, EC 1.2.1.3). Catalysed by aldehyde dehydrogenase (NAD+): JNX03_12660, JNX03_14925, JNX03_15035.
(S)-Malate <=> Glyoxylate. (S)-Malate + CoA <=> Acetyl-CoA + H2O + Glyoxylate (R00472, EC 2.3.3.9). Catalysed by malate synthase: JNX03_06425.
5-Hydroxyisourate <=> 5-Hydroxy-2-oxo-4-ureido-2,5-dihydro-1H-imidazole-5-carboxylate. 5-Hydroxyisourate + H2O <=> 5-Hydroxy-2-oxo-4-ureido-2,5-dihydro-1H-imidazole-5-carboxylate (R06601, EC 3.5.2.17). Catalysed by 5-hydroxyisourate hydrolase: uraH (JNX03_15065).
(S)-Allantoin <=> Allantoate. (S)-Allantoin + H2O <=> Allantoate (R02425, EC 3.5.2.5). Catalysed by allantoinase: puuE (JNX03_15070).
Nicotinate <=> 6-Hydroxynicotinate. Nicotinate + H2O + 2 Ferricytochrome <=> 6-Hydroxynicotinate + 2 Ferrocytochrome + 2 H+ (R09473, EC 1.17.2.1). Catalysed by nicotinate dehydrogenase subunit A: JNX03_08670.
Maleic acid <=> Fumarate (R01087, EC 5.2.1.1). Catalysed by maleate isomerase: JNX03_15815.
L-Threonine <=> 2-Oxobutanoate. L-Threonine <=> 2-Oxobutanoate + Ammonia (R00996, EC 4.3.1.19). Catalysed by threonine dehydratase: JNX03_02130, JNX03_09155, ilvA, JNX03_13785, JNX03_14070.
L-Tyrosine <=> Tyramine. L-Tyrosine <=> Tyramine + CO2 (R00736, EC 4.1.1.28). Catalysed by aromatic-L-amino-acid/L-tryptophan decarboxylase: JNX03_18460.
Ammonia <=> L-Glutamine. ATP + L-Glutamate + Ammonia <=> ADP + Orthophosphate + L-Glutamine (R00253, EC 6.3.1.2). Catalysed by glutamine synthetase: glnA (JNX03_02080), JNX03_02245, JNX03_07405, JNX03_07415, JNX03_16665.
(2R)-3-Sulfolactate <=> 3-Sulfopyruvate. (2R)-3-Sulfolactate + NAD+ <=> 3-Sulfopyruvate + NADH + H+ (R07136, EC 1.1.1.37). Catalysed by malate dehydrogenase: mdh.
3-Sulfopyruvate <=> Sulfoacetaldehyde. 3-Sulfopyruvate <=> Sulfoacetaldehyde + CO2 (R05774, EC 4.1.1.79). Catalysed by sulfopyruvate decarboxylase subunit alpha: comD (JNX03_12635); sulfopyruvate decarboxylase subunit beta: comE (JNX03_12630).
3-Oxopropanoate <=> Acetyl-CoA. 3-Oxopropanoate + CoA + NAD+ <=> Acetyl-CoA + CO2 + NADH + H+ (R00705, EC 1.2.1.18, 1.2.1.27). Catalysed by malonate-semialdehyde dehydrogenase (acetylating) / methylmalonate-semialdehyde dehydrogenase: JNX03_03080.
3-Oxopropanoate <=> Acetyl-CoA. 3-Oxopropanoate + CoA + NADP+ <=> Acetyl-CoA + CO2 + NADPH + H+ (R00706, EC 1.2.1.18). Catalysed by malonate-semialdehyde dehydrogenase (acetylating) / methylmalonate-semialdehyde dehydrogenase: JNX03_03080.
O-Phospho-L-homoserine <=> L-Threonine. O-Phospho-L-homoserine + H2O <=> L-Threonine + Orthophosphate (R01466, EC 4.2.3.1). Catalysed by threonine synthase: JNX03_00420.
Reduced FMN <=> FMN. Reduced FMN + NAD+ <=> FMN + NADH + H+ (R05705, EC 1.5.1.42). Catalysed by sulfoquinovose monooxygenase component: JNX03_01755.
2-Hydroxy-5-carboxymethylmuconate semialdehyde <=> 5-Carboxymethyl-2-hydroxymuconate. 2-Hydroxy-5-carboxymethylmuconate semialdehyde + NAD+ + H2O <=> 5-Carboxymethyl-2-hydroxymuconate + NADH + H+ (R04418, EC 1.2.1.60). Catalysed by 5-carboxymethyl-2-hydroxymuconic-semialdehyde dehydrogenase: hpaE (JNX03_18450).
5-Carboxymethyl-2-hydroxymuconate <=> 5-Carboxy-2-oxohept-3-enedioate (R04379, EC 5.3.3.10). Catalysed by 5-carboxymethyl-2-hydroxymuconate isomerase: JNX03_11755, JNX03_18445.
2-Hydroxycyclohexane-1-carbonyl-CoA <=> 2-Oxocyclohexane-1-carbonyl-CoA. 2-Hydroxycyclohexane-1-carbonyl-CoA + NAD+ <=> 2-Oxocyclohexane-1-carbonyl-CoA + NADH + H+ (R05582, EC 1.1.1.-). Catalysed by 2-hydroxycyclohexanecarboxyl-CoA dehydrogenase: JNX03_20235.
Trimethylamine <=> 2-(Methylthio)ethanesulfonate. Trimethylamine + Coenzyme M <=> 2-(Methylthio)ethanesulfonate + Dimethylamine (R09124, EC 2.1.1.250). Catalysed by trimethylamine---corrinoid protein Co-methyltransferase: JNX03_02565, JNX03_03980, JNX03_05675, JNX03_07275, JNX03_12585.
D-Altronate <=> 2-Dehydro-3-deoxy-D-gluconate. D-Altronate <=> 2-Dehydro-3-deoxy-D-gluconate + H2O (R01540, EC 4.2.1.7). Catalysed by altronate dehydratase small subunit: JNX03_08220; altronate dehydratase large subunit: JNX03_08215.
Acetoacetate <=> (R)-3-Hydroxybutanoate. (R)-3-Hydroxybutanoate + NAD+ <=> Acetoacetate + NADH + H+ (R01361, EC 1.1.1.30). Catalysed by 3-hydroxybutyrate dehydrogenase: JNX03_04185.
3-Aminopropanal <=> beta-Alanine. 3-Aminopropanal + NAD+ + H2O <=> beta-Alanine + NADH + H+ (R00904, EC 1.2.1.3). Catalysed by aldehyde dehydrogenase (NAD+): JNX03_12660, JNX03_14925, JNX03_15035.
S,S-Dimethyl-beta-propiothetin <=> Dimethyl sulfide + Acrylic acid (R02574, EC 4.4.1.3). Catalysed by dimethylpropiothetin dethiomethylase: JNX03_02050.
1D-myo-Inositol 3-phosphate <=> myo-Inositol. 1D-myo-Inositol 3-phosphate + H2O <=> myo-Inositol + Orthophosphate (R01187, EC 3.1.3.25). Catalysed by myo-inositol-1(or 4)-monophosphatase: JNX03_00935, JNX03_14700.
Agmatine <=> Putrescine. Agmatine + H2O <=> Putrescine + Urea (R01157, EC 3.5.3.11). Catalysed by agmatinase: speB (JNX03_04350), speB (JNX03_05410).
N4-Acetylaminobutanal <=> 4-Acetamidobutanoate. N4-Acetylaminobutanal + NAD+ + H2O <=> 4-Acetamidobutanoate + NADH + H+ (R05050, EC 1.2.1.3). Catalysed by aldehyde dehydrogenase (NAD+): JNX03_12660, JNX03_14925, JNX03_15035.
5-Hydroxy-L-tryptophan <=> Serotonin. 5-Hydroxy-L-tryptophan <=> Serotonin + CO2 (R02701, EC 4.1.1.28). Catalysed by aromatic-L-amino-acid/L-tryptophan decarboxylase: JNX03_18460.
3,4-Dihydroxy-L-phenylalanine <=> Dopamine. 3,4-Dihydroxy-L-phenylalanine <=> Dopamine + CO2 (R02080, EC 4.1.1.28). Catalysed by aromatic-L-amino-acid/L-tryptophan decarboxylase: JNX03_18460.
Sulfate <=> Adenylyl sulfate. ATP + Sulfate <=> Diphosphate + Adenylyl sulfate (R00529, EC 2.7.7.4). Catalysed by sulfate adenylyltransferase: JNX03_09535.
3'-Phosphoadenylyl sulfate <=> Sulfite. Thioredoxin + 3'-Phosphoadenylyl sulfate <=> Thioredoxin disulfide + Sulfite + Adenosine 3',5'-bisphosphate (R02021, EC 1.8.4.8). Catalysed by phosphoadenosine phosphosulfate reductase: JNX03_03220.
Sulfite <=> Hydrogen sulfide. Hydrogen sulfide + 3 NADP+ + 3 H2O <=> Sulfite + 3 NADPH + 3 H+ (R00858, EC 1.8.1.2). Catalysed by sulfite reductase (NADPH) hemoprotein beta-component: JNX03_03225.
2-Oxo-2,3-dihydrofuran-5-acetate <=> 3-Oxoadipate. 2-Oxo-2,3-dihydrofuran-5-acetate + H2O <=> 3-Oxoadipate (R02991, EC 3.1.1.24). Catalysed by 3-oxoadipate enol-lactonase: pcaD (JNX03_09165).
sn-Glycerol 3-phosphate <=> 1-Acyl-sn-glycerol 3-phosphate. sn-Glycerol 3-phosphate + Acyl-CoA <=> 1-Acyl-sn-glycerol 3-phosphate + CoA (R00851, EC 2.3.1.15). Catalysed by glycerol-3-phosphate O-acyltransferase: JNX03_18135.
1-Acyl-sn-glycerol 3-phosphate <=> Phosphatidate. Phosphatidate + CoA <=> 1-Acyl-sn-glycerol 3-phosphate + Acyl-CoA (R02241, EC 2.3.1.51). Catalysed by 1-acyl-sn-glycerol-3-phosphate acyltransferase: JNX03_17970.
2,5-Dioxopentanoate <=> 2-Oxoglutarate. 2,5-Dioxopentanoate + NADP+ + H2O <=> 2-Oxoglutarate + NADPH + H+ (R00264, EC 1.2.1.26, 1.2.1.3). Catalysed by aldehyde dehydrogenase (NAD+): JNX03_12660, JNX03_14925, JNX03_15035; 2,5-dioxopentanoate dehydrogenase: JNX03_12510.
(S)-1-Pyrroline-5-carboxylate <=> L-Proline. L-Proline + NAD+ <=> (S)-1-Pyrroline-5-carboxylate + NADH + H+ (R01248, EC 1.5.1.2). Catalysed by pyrroline-5-carboxylate reductase: JNX03_07235, JNX03_09485.
4-Amino-5-hydroxymethyl-2-methylpyrimidine diphosphate + 4-Methyl-5-(2-phosphooxyethyl)thiazole <=> Thiamin monophosphate. 4-Amino-5-hydroxymethyl-2-methylpyrimidine diphosphate + 4-Methyl-5-(2-phosphooxyethyl)thiazole <=> Diphosphate + Thiamin monophosphate (R03223, EC 2.5.1.3). Catalysed by thiamine-phosphate pyrophosphorylase: JNX03_04220.
Prephenate <=> 3-(4-Hydroxyphenyl)pyruvate. Prephenate + NAD+ <=> 3-(4-Hydroxyphenyl)pyruvate + CO2 + NADH + H+ (R01728, EC 1.3.1.12). Catalysed by cyclohexadieny/prephenate dehydrogenase: JNX03_09760.
L-Arogenate <=> L-Tyrosine. L-Arogenate + NAD+ <=> L-Tyrosine + CO2 + NADH + H+ (R00732, EC 1.3.1.43). Catalysed by cyclohexadieny/prephenate dehydrogenase: JNX03_09760.
L-Ornithine <=> D-Ornithine (R00672, EC 5.1.1.10, 5.1.1.12). Catalysed by ornithine racemase: JNX03_17470; amino-acid racemase: alr.
L-Arogenate <=> L-Phenylalanine. L-Arogenate <=> L-Phenylalanine + H2O + CO2 (R00691, EC 4.2.1.51). Catalysed by prephenate dehydratase: JNX03_11530.
D-Glucose 1-phosphate <=> D-Glucose 6-phosphate (R08639, EC 5.4.2.2). Catalysed by phosphomannomutase / phosphoglucomutase: JNX03_08990.
D-Arginine <=> 5-Guanidino-2-oxopentanoate. D-Arginine + Acceptor + H2O <=> 5-Guanidino-2-oxopentanoate + Ammonia + Reduced acceptor (R11018, EC 1.4.99.6). Catalysed by D-arginine dehydrogenase: JNX03_12555, JNX03_17710, JNX03_19520.
Hexadecanoic acid <=> Palmitoyl-CoA. ATP + Hexadecanoic acid + CoA <=> AMP + Palmitoyl-CoA + Diphosphate (R01280, EC 6.2.1.3). Catalysed by long-chain-fatty-acid---CoA ligase: JNX03_02700, JNX03_15140, JNX03_19215.
